45254.7 (emmamglass/ProbioticsAndWomensHealth), a genome-scale metabolic model of Indolivaga capnocytophagoides: subsystems with one or two reactions
The model file names no subsystems; reactions are grouped by the subsystem or pathway that their identifiers have in BiGG, VMH, KEGG or MetaCyc, so a group may be only a fragment of its pathway.
Identifiers like vco:VC0395_0935 are KEGG genes, often of other species, which seem to stand in for this genome's matching genes.

Phosphonate and phosphinate metabolism
- Demethylphosphinothricin + Acetyl-CoA ⇌ CoA + N-Adpt + H+ in the cytosol. acetyl-CoA:demethylphosphinothricin N-acetyltransferase (EC 2.3.1.-, 2.3.1.183), encoded by vco:VC0395_0935.
- Fosfonet + H2O → Phosphate + Acetate + H+ in the cytosol. Phosphonoacetate phosphonohydrolase (EC 3.11.1.2), encoded by sphx:E5675_16840.

Phenylpropanoid biosynthesis
- beta-D-Glucosyl-2-coumarinate + H2O ⇌ beta-D-Glucose + 2-Coumarinate in the cytosol. Beta-D-Glucosyl-2-Coumarinate Glucohydrolase (EC 3.2.1.21), encoded by dys:G7050_14995 or bfs:BF9343_2818 or bis:DXK01_002960 or dys:G7050_02460 or dys:G7050_02095 or lpk:LACPI_0678 or pary:A4V02_09075 or dys:G7050_04120 or apib:G8C43_06425 or salh:HMF8227_00894 or psn:Pedsa_0464 or scn:Solca_0062 or dys:G7050_05330.
- 5-Hydroxyferuloyl-CoA + S-Adenosyl-L-methionine ⇌ Sinapoyl-CoA + S-Adenosyl-homocysteine + H+ in the cytosol. S-Adenosyl-L-Methionine:Caffeoyl-Coa 3-O-Methyltransferase (EC 2.1.1.104), encoded by dys:G7050_05740.

beta-alanine biosynthesis II
- ATP + CoA + Propionate → AMP + Propionyl-CoA + PPi + H+ in the cytosol. Propionate--Coa Ligase (EC 6.2.1.1, 6.2.1.17), encoded by rch:RUM_09930 or dys:G7050_16390.

Chloroalkane and chloroalkene degradation
- Ethyne + H2O + ATP + H+ + Reducedferredoxin ⇌ Ethylene + ADP + Phosphate + Oxidizedferredoxin in the cytosol. Reduced Ferredoxin:Acetylene Oxidoreductase (Atp-Hydrolysing) (EC 1.18.6.1), encoded by ppn:Palpr_1423 or aps:CFPG_549 or mae:Maeo_0506 or ppn:Palpr_1362 or mdv:C5Q96_04625 or ppn:Palpr_1361 or ppn:Palpr_1363 or chd:Calhy_2140 or aps:CFPG_548 or ppn:Palpr_1366 or cthm:CFE_2293.
- cis-3-Chloro-2-propene-1-ol + NAD ⇌ cis-3-Chloroallyl aldehyde + NADH + H+ in the cytosol. cis-3-Chloro-2-propene-1-ol:NAD+ oxidoreductase (EC 1.1.1.1), encoded by bca:BCE_3521 or apak:AP3564_02700 or mdx:BTO20_12475 or ret:RHE_CH00460.

superpathway of seleno-compound metabolism
- O-Acetyl-L-serine + Selenide ⇌ Selenocysteine + Acetate in the cytosol. O3-Acetyl-L-serine acetate-lyase (adding hydrogen sulfide) (EC 2.5.1.47), encoded by pfla:Pflav_073950 or ppn:Palpr_1589 or dys:G7050_08075.

lactose degradation II
- 3-Ketolactose + H2O ⇌ 3-Keto-beta-D-galactose + beta-D-Glucose in the cytosol. 3-Ketolactose Hydrolase (EC 3.2.1.23), encoded by dys:G7050_14005 or ttf:THTE_2820 or fll:EI427_22535 or dys:G7050_15090 or hhy:Halhy_4898 or pbk:Back11_57910 or alus:STSP2_02529 or dys:G7050_04545 or dys:G7050_08350 or bcel:BcellWH2_02971 or psn:Pedsa_3402 or echi:FKX85_07960 or lrs:PX52LOC_03356 or tth:TT_P0220 or pgm:PGRAT_12305 or vbh:CMV30_05015 or dys:G7050_15150 or grs:C7S20_18005 or dys:G7050_11075 or dys:G7050_15035 or marf:CJ739_723.

Biosynthesis of unsaturated fatty acids
- 3-Oxostearoyl-CoA + NADPH + H+ ⇌ 3-Hydroxystearoyl-CoA + NADP in the cytosol. rxn07573 (EC 1.1.1.-), encoded by plw:D5F53_31075 or dys:G7050_16595 or oaq:DZC78_06775 or dwd:DSCW_59070 or pko:PKOR_07070.

Lysine degradation
- 5-Oxopentanoate + H2O + NAD ⇌ Glutarate + NADH + 2 H+ in the cytosol. glutarate-semialdehyde:NAD+ oxidoreductase (EC 1.2.1.20), encoded by dys:G7050_14620.

Arachidonic acid metabolism
- 15(S)-HPETE + 2 GSH → Oxidized glutathione + 15(S)-HETE + H2O in the cytosol. Glutathione: 15-HPETE oxidoreductase (EC 1.11.1.9), encoded by apai:APAC_0825 or lls:lilo_1334 or dys:G7050_01760 or maga:Mag101_14340 or dys:G7050_16110 or ctak:4412677_00508.
- 5(S)-HPETE + 2 GSH → 5-HETE + H2O + Oxidized glutathione in the cytosol. Glutathione: 5-HPETE oxidoreductase (EC 1.11.1.9), encoded by apai:APAC_0825 or lls:lilo_1334 or dys:G7050_01760 or maga:Mag101_14340 or dys:G7050_16110 or ctak:4412677_00508.

molybdenum cofactor biosynthesis
- Molybdopterin + ATP ⇌ 5'-O-{[({[(5aR,8R,9aR)-2-amino-4-oxo-6-sulfanyl-7-sulfido-3,5,5a,8,9a,10-hexahydro-4H-pyrano[3,2-g]pteridin-8-yl]methoxy}phosphinato)oxy]phosphinato}adenosine + PPi in the cytosol. ATP:molybdopterin adenylyltransferase (EC 2.7.7.75), encoded by rpne:NCTC8284_03738.
- Molybdate + 5'-O-{[({[(5aR,8R,9aR)-2-amino-4-oxo-6-sulfanyl-7-sulfido-3,5,5a,8,9a,10-hexahydro-4H-pyrano[3,2-g]pteridin-8-yl]methoxy}phosphinato)oxy]phosphinato}adenosine + H+ ⇌ Mo-molybdopterin + H2O + AMP in the cytosol. Adenylyl-Molybdopterin:Molybdate Molybdate Transferase (Amp-Forming) (EC 2.10.1.1), encoded by aai:AARI_04680 or iva:Isova_2221.

Caprolactam degradation
- 2-Oxepanone + H2O → 6-Hydroxyhexanoate + H+ in the cytosol. epsilon-Caprolactone lactonohydrolase (EC 3.1.1.-, 3.1.1.17), encoded by dal:Dalk_2056 or psl:Psta_4204 or pgin:FRZ67_04870.
- N-Cyclohexylformamide + H+ ⇌ Cyclohexyl isocyanide + H2O in the cytosol. N-cyclohexylformamide hydro-lyase (EC 4.2.1.103), encoded by laj:A0128_15935 or pow:IJ21_33770 or aori:SD37_22555.

acetyl-CoA fermentation to butanoate II
- 3-Hydroxybutanoyl-CoA + NADP ⇌ Acetoacetyl-CoA + NADPH + H+ in the cytosol. (S)-3-Hydroxybutanoyl-CoA:NADP+ oxidoreductase (EC 1.1.1.157, 1.1.1.36), encoded by dys:G7050_06590.

cyanate degradation
- H2CO3 + H+ ⇌ H2O + CO2 in the cytosol. Carbonic acid hydro-lyase (EC 4.2.1.1), encoded by dys:G7050_15970 or dys:G7050_11750 or dys:G7050_09810 or alg:AQULUS_11450.

superpathway of (Kdo)2-lipid A biosynthesis
- D-Ribulose5-phosphate ⇌ D-Arabinose5-phosphate in the cytosol. D-Arabinose-5-Phosphate Aldose-Ketose-Isomerase (EC 5.3.1.13), encoded by dys:G7050_07275.

D-Alanine metabolism
- L-Alanine ⇌ D-Alanine in the cytosol. ALAR (EC 5.1.1.1), encoded by aps:CFPG_122.
- 2 D-Alanine + ATP → ADP + Phosphate + H+ + Ala-Ala in the cytosol. ALAALAr (EC 6.3.2.4), encoded by dys:G7050_09535 or hhy:Halhy_2387.

Xylene degradation
- 4-Methylcatechol + O2 → 2-Hydroxy-5-methyl-cis,cis-muconic semialdehyde + H+ in the cytosol. 4-Methylcatechol:oxygen 2,3-oxidoreductase(decyclizing) (EC 1.13.11.2), encoded by sdj:NCTC13534_00262.
- 3-Methylcatechol + O2 → 2-Hydroxy-6-oxo-hept-2,4-dienoate + H+ in the cytosol. 3-Methylcatechol:oxygen 2,3-oxidoreductase(decyclizing) (EC 1.13.11.2), encoded by sdj:NCTC13534_00262.

base-degraded thiamine salvage
- NH3 + Toxopyrimidine → (4-amino-2-methylpyrimidin-5-yl)methanaminium + H2O + H+ in the cytosol. 4-amino-5-aminomethyl-2-methylpyrimidine aminohydrolase (EC 3.5.99.2), encoded by dys:G7050_04640.

Biosynthesis of type II polyketide backbone
- 3,5,7,9,11,13,15-Heptaoxo-hexadecanoyl-[acp] ⇌ 7,9,12-Octaketide intermediate 1 in the cytosol. R09259, encoded by svi:Svir_33710.

N-Glycan biosynthesis
- GDP-mannose + Dolichyl phosphate + H+ ⇌ Dolichyl phosphate D-mannose + GDP in the cytosol. GDPmannose:dolichyl-phosphate O-beta-D-mannosyltransferase (EC 2.4.1.83), encoded by dys:G7050_14945 or buy:D8S85_13370 or acit:HPK19_11545 or mvc:MSVAZ_1468 or cmag:CBW24_12625 or mag:amb1082.

Aminobenzoate degradation
- 4-Nitrophenyl phosphate + H2O ⇌ PNP + Phosphate in the cytosol. 4-Nitrophenylphosphatase (EC 3.1.3.1, 3.1.3.2, 3.1.3.41), encoded by halm:FCF25_07580.
- Benzamide + H2O → Benzoate + NH3 in the cytosol. Acylamide aminohydrolase (EC 3.5.1.4), encoded by vei:Veis_0353 or lagg:B0E33_10030.

Carbon fixation in photosynthetic organisms
- D-fructose-6-phosphate + Glyceraldehyde3-phosphate ⇌ D-Xylulose5-phosphate + D-Erythrose4-phosphate in the cytosol. Transketolase, Putative (EC 2.2.1.1), encoded by dys:G7050_16255.
- D-Erythrose4-phosphate + Glycerone-phosphate ⇌ Sedoheptulose 1,7-bisphosphate in the cytosol. Sedoheptulose 1,7-Bisphosphate D-Glyceraldehyde-3-Phosphate-Lyase (EC 4.1.2.-, 4.1.2.13), encoded by dys:G7050_14720 or dys:G7050_13700.

Naphthalene degradation
- (2-Naphthyl)methanol + NAD ⇌ 2-Naphthaldehyde + NADH + H+ in the cytosol. Alcohol:Nad+ Oxidoreductase (EC 1.1.1.1), encoded by bca:BCE_3521 or apak:AP3564_02700 or mdx:BTO20_12475 or ret:RHE_CH00460.
- 1-Naphthalenemethanol + NAD ⇌ 1-Naphthaldehyde + NADH + H+ in the cytosol. 1-Hydroxymethylnaphthalene:Nad+ Oxidoreductase (EC 1.1.1.1), encoded by bca:BCE_3521 or apak:AP3564_02700 or mdx:BTO20_12475 or ret:RHE_CH00460.

Fatty Acid Degradation
- 1-Alcohol + NAD ⇌ RCHO + NADH + H+ in the cytosol. primary_alcohol:NAD+ oxidoreductase (EC 1.1.1.1, 1.1.1.71), encoded by bca:BCE_3521 or apak:AP3564_02700 or mdx:BTO20_12475 or ret:RHE_CH00460.

Retinol metabolism
- Retinol + NAD ⇌ Retinal + NADH + H+ in the cytosol. Retinol Dehydrogenase (EC 1.1.1.1, 1.1.1.105), encoded by bca:BCE_3521 or apak:AP3564_02700 or mdx:BTO20_12475 or ret:RHE_CH00460.

Fatty acid elongation
- Palmitoyl-CoA + H2O → Palmitate + CoA + H+ in the cytosol. Palmitoyl-Coa Deacylase (EC 3.1.2.2, 3.1.2.22), encoded by amr:AM1_5232.

pyruvate fermentation to acetate and lactate I
- NAD + CoA + Pyruvate ⇌ NADH + CO2 + Acetyl-CoA in the cytosol. Pyruvate Dehydrogenase (EC 1.2.1.-, 1.2.1.M10, 1.2.4.1), encoded by dys:G7050_00555.

superpathway of cytosolic glycolysis (plants), pyruvate dehydrogenase and TCA cycle
- NAD + CoA + 2-Oxoglutarate ⇌ NADH + CO2 + Succinyl-CoA in the cytosol. 2-Oxoglutarate dehydrogenase complex (EC 1.2.1.M9, 1.2.4.2, 1.8.1.4), encoded by dys:G7050_00555 or dys:G7050_00545.

Penicillin and cephalosporin biosynthesis
- Cephalosporin C + H2O ⇌ Deacetylcephalosporin C + Acetate + H+ in the cytosol. Cephalosporin-C acetylhdrolase (EC 3.1.1.41), encoded by ppsc:EHS13_11870 or dys:G7050_02435.

Glycosphingolipid biosynthesis - ganglio series
- GM2 + H2O ⇌ N-Acetyl-beta-D-galactosamine + GM3 in the cytosol. N-Acetyl-D-galactosaminyl-(N-acetylneuraminyl)-D-galactosyl-D- glucosylceramide N-acetylhexosaminohydrolase (EC 3.2.1.52), encoded by aswu:HUW51_05890 or gdj:Gdia_1396.

Kdo transfer to lipid IVA III (Chlamydia)
- CMP-KDO + kdo2-lipid iva ⇌ Kdo3-lipid IVA + CMP + H+ in the cytosol. Cmp-3-Deoxy-D-Manno-Oct-2-Ulosonate:(Kdo)2-Lipid Iva 3-Deoxy-D-Manno-Oct-2-Ulosonate Transferase [(2->8) Glycosidic Bond-Forming] (EC 2.4.99.14), encoded by dys:G7050_04020 or hor:Hore_18890.

enterobacterial common antigen biosynthesis
- UDP-N-acetylglucosamine + Undecaprenylphosphate ⇌ Undecaprenyl diphospho N-acetyl-glucosamine + UMP in the cytosol. Udp-N-Acetyl-D-Glucosamine:Undecaprenyl-Phosphate N-Acetyl-D-Glucosamine Phosphotransferase (EC 2.7.8.33), encoded by ffa:FFWV33_16615 or bsa:Bacsa_2738 or gur:Gura_3046.

Biosynthesis of ansamycins
- Aminofructose 6-phosphate + ribose-5-phosphate ⇌ Iminoerythrose 4-phosphate + Sedoheptulose7-phosphate in the cytosol. 1-deoxy-1-imino-D-erythrose 4-phosphate synthase (EC 2.2.1.1), encoded by dys:G7050_16255.

Steroid hormone biosynthesis
- Estrone 3-sulfate + H2O → Estrone + Sulfate + H+ in the cytosol. Estrone 3-sulfate sulfohydrolase (EC 3.1.6.1, 3.1.6.2), encoded by meku:HUW50_24125.

Biosynthesis of siderophore group nonribosomal peptides
- Isochorismate → SALC + Pyruvate in the cytosol. Isochorismate Pyruvate-Lyase (Salicylate-Forming) (EC 4.2.99.21), encoded by dys:G7050_15295.

Biosynthesis of type II polyketide products
- Plicamycin → 4'-keto-mithramycin + 2 H+ in the cytosol. R09354, encoded by ag:CAK50787.

Steroid degradation
- Cholesterol + NAD ⇌ Cholestenone + NADH + H+ in the cytosol. Cholesterol:Nad+ 3-Oxidoreductase (EC 1.1.1.145, 5.3.3.1), encoded by kbs:EPA93_33540.

Ether lipid metabolism
- 1-Radyl-2-acyl-sn-glycero-3-phosphocholine + H2O ⇌ 1-Alkyl-sn-glycero-3-phosphocholine + Carboxylic acid + H+ in the cytosol. Plasmanylcholine 2-acylhydrolase (EC 3.1.1.4), encoded by dys:G7050_10600.
- Plasmenylethanolamine + H2O ⇌ 1-Alkenylglycerophosphoethanolamine + Carboxylic acid + H+ in the cytosol. Plasmenylethanolamine 2-acylhydrolase (EC 3.1.1.4), encoded by dys:G7050_10600.

dTDP-3-acetamido-alpha-D-fucose biosynthesis
- dTDP-4-oxo-6-deoxy-D-glucose ⇌ TDP-3-keto-6-deoxy--alphaD-galactose in the cytosol. Dtdp-4-Dehydro-6-Deoxy-Alpha-D-Glucopyranose:Dtdp-3-Dehydro-6-Deoxy-Alpha-D-Galactopyranose Isomerase (EC 5.3.2.3), encoded by ag:AAS55720.
- dTDP-3-amino-3,6-dideoxy-alpha-D-galactopyranose + 2-Oxoglutarate ⇌ TDP-3-keto-6-deoxy--alphaD-galactose + L-Glutamate in the cytosol. Dtdp-3-Amino-3,6-Dideoxy-Alpha-D-Galactopyranose:2-Oxoglutarate Aminotransferase (EC 2.6.1.90), encoded by ag:AAS55722.

beta-Alanine metabolism
- L-Aspartate + H+ → beta-Alanine + CO2 in the cytosol. L-Aspartate 1-Carboxy-Lyase (Beta-Alanine-Forming) (EC 4.1.1.11, 4.1.1.15), encoded by dys:G7050_17450.
- beta-Alanine + ATP + Pantoate → PPi + AMP + 2 H+ + PAN in the cytosol. Pantoate:Beta-Alanine Ligase (Amp-Forming) (EC 6.3.2.1), encoded by dys:G7050_17455.

Inositol phosphate metabolism
- scyllo-Inositol + NADP ⇌ 2-Inosose + NADPH + H+ in the cytosol. scyllo-inositol:NADP+ oxidoreductase (EC 1.1.1.-, 1.1.1.371), encoded by dys:G7050_13005.

Bisphenol degradation
- 4-Hydroxyphenylacetate + H2O ⇌ Quinol + Acetate in the cytosol. aryl-ester hydrolase (EC 3.1.1.-, 3.1.1.2), no gene assigned.

nitrate reduction I (denitrification)
- Nitrite [extracellular] + Nitrate [extracellular] ⇌ Nitrate [cytosol] + Nitrite [cytosol]. nitrate transport in via nitrite antiport, no gene assigned.

catechol degradation to 2-hydroxypentadienoate I
- H2O + 2-Hydroxymuconic semialdehyde → (2Z)-2-hydroxypenta-2,4-dienoate + Formate + H+ in the cytosol. rxn41021_c (EC 3.7.1.9), no gene assigned.

poly(ribitol phosphate) wall teichoic acid biosynthesis I (B. subtilis)
- Undecaprenyl diphospho N-acetyl-glucosamine + UDP-N-acetyl-D-mannosamine ⇌ N-Acetyl-beta-D-mannosaminyl-1,4-N-acetyl-D- glucosaminyldiphosphoundecaprenol + UDP in the cytosol. Udp-N-Acetyl-D-Mannosamine:N-Acetyl-Beta-D-Glucosaminyldiphosphoundecaprenol Beta-1,4-N-Acetylmannosaminyltransferase (EC 2.4.1.187), no gene assigned.

iron reduction and absorption
- 2 Fe2+ [extracellular] ⇌ 2 Fe2+ [cytosol]. RXN-9458.ce, no gene assigned.

superpathway of fatty acid biosynthesis initiation (E. coli)
- Malonyl-acyl-carrierprotein- ⇌ CO2 + Acetyl-ACP in the cytosol. Malonyl-[Acyl-Carrier-Protein] Carboxy-Lyase (EC 2.3.1.-, 2.3.1.41, 4.1.1.-), no gene assigned.

indole-3-acetate degradation
- O2 + 3 H+ + Anthranilate + NADH-P-OR-NOP ⇌ CO2 + NH3 + Catechol + NAD(P)+ in the cytosol. Anthranilate Hydroxylase (EC 1.14.12.1), no gene assigned.

L-proline biosynthesis II (from arginine)
- H2O + 2 H+ + Citrulline ⇌ CO2 + NH3 + Ornithine in the cytosol. L-Citrulline N5-carbamoyldihydrolase (EC 3.5.1.20), no gene assigned.

L-lysine biosynthesis I
- Pyruvate + L-Aspartate4-semialdehyde → Dihydrodipicolinate + 2 H2O + H+ in the cytosol. L-Aspartate-4-Semialdehyde Hydro-Lyase (Adding Pyruvate And Cyclizing) (EC 4.2.1.52), no gene assigned.

rubber biosynthesis
- Isopentenyldiphosphate + Farnesyldiphosphate → trans,trans,cis-Geranylgeranyl diphosphate + PPi + H+ in the cytosol. Farnesyl Diphosphate:Isopentenyl Diphosphate Farnesyl Cistransferase (EC 2.5.1.-), no gene assigned.

capsaicin biosynthesis
- Isobutyryl-CoA + 9 NADPH + 8 H+ + 2 Malonyl-acyl-carrierprotein- ⇌ (E)-8-methyl-6-nonenoate + 5 H2O + 9 NADP + CoA + 2 ACP in the cytosol. rxn41088_c, no gene assigned.
- 3 H2O + H+ + Isobutyryl-CoA + 2 Malonyl-acyl-carrierprotein- ⇌ 4 O2 + CoA + 2 ACP + (E)-8-methyl-6-nonenoate in the cytosol. RXN-8926, no gene assigned.

superpathway of aromatic compound degradation via 3-oxoadipate
- 4-Hydroxy-2-oxovalerate ⇌ H2O + (2Z)-2-hydroxypenta-2,4-dienoate in the cytosol. rxn46208_c, no gene assigned.

oleoresin monoterpene volatiles biosynthesis
- Geranyldiphosphate → PPi + H+ + (-)-beta-Phellandrene in the cytosol. (-)-Beta-Phellandrene Synthase (EC 4.2.3.52), no gene assigned.

L-methionine biosynthesis IV (archaea)
- 2 Reduced-ferredoxins + 3 H+ + H2S + L-Aspartate4-semialdehyde ⇌ 2 Oxidized-ferredoxins + H2O + Homocysteine in the cytosol. rxn41427_c (EC 2.8.1.m), no gene assigned.

4-aminophenol degradation
- H2O + H+ + p-Aminophenol ⇌ NH3 + Quinol in the cytosol. benzene-1,4-diol synthase (EC 3.5.4.-), no gene assigned.

1,3-propanediol biosynthesis (engineered)
- D-Glucose [extracellular] + H+ [extracellular] ⇌ D-Glucose [cytosol] + H+ [cytosol]. D-glucose transport in via proton symport, no gene assigned.

nitrogen fixation I (ferredoxin)
- 16 H2O + 16 ATP + N2 + 8 Reduced-ferredoxins ⇌ 16 ADP + 16 Phosphate + 2 NH3 + 6 H+ + H2 + 8 Oxidized-ferredoxins in the cytosol. NITROGENASE-RXN (EC 1.18.6.1), no gene assigned.